Cardiolipin Biosynthesis CL(a-13:0/i-15:0/i-16:0/i-16:0) (SMP0046412, PW047318)

Organism: Homo sapiens
Category: Disease

Description
Cardiolipin (CL) is an important component of the inner mitochondrial membrane where it constitutes about 20% of the total lipid composition. It is essential for the optimal function of numerous enzymes that are involved in mitochondrial energy metabolism. (Wikipedia) Cardiolipin biosynthesis occurs mainly in the mitochondria, but there also exists an alternative synthesis route for CDP-diacylglycerol that takes place in the endoplasmic reticulum. This second route may supplement this pathway. All membrane-localized enzymes are coloured dark green in the image. First, dihydroxyacetone phosphate (or glycerone phosphate) from glycolysis is used by the cytosolic enzyme glycerol-3-phosphate dehydrogenase [NAD(+)] to synthesize sn-glycerol 3-phosphate. Second, the mitochondrial outer membrane enzyme glycerol-3-phosphate acyltransferase esterifies an acyl-group to the sn-1 position of sn-glycerol 3-phosphate to form 1-acyl-sn-glycerol 3-phosphate (lysophosphatidic acid or LPA). Third, the enzyme 1-acyl-sn-glycerol-3-phosphate acyltransferase converts LPA into phosphatidic acid (PA or 1,2-diacyl-sn-glycerol 3-phosphate) by esterifying an acyl-group to the sn-2 position of the glycerol backbone. PA is then transferred to the inner mitochondrial membrane to continue cardiolipin synthesis. Fourth, magnesium-dependent phosphatidate cytidylyltransferase catalyzes the conversion of PA into CDP-diacylglycerol. Fifth, CDP-diacylglycerol--glycerol-3-phosphate 3-phosphatidyltransferase synthesizes phosphatidylglycerophosphate (PGP). Sixth, phosphatidylglycerophosphatase and protein-tyrosine phosphatase dephosphorylates PGP to form phosphatidylglycerol (PG). Last, cardiolipin synthase catalyzes the synthesis of cardiolipin by transferring a phosphatidyl group from a second CDP-diacylglycerol to PG. It requires a divalent metal cation cofactor. Newly synthesized cardiolipins undergo remodeling, a process carried out by the enzyme tafazzin. A mutated tafazzin gene disrupts this post-synthetic remodeling and causes Barth syndrome (BTHS), an X-linked human disease (PMID: 16973164). BTHS patients seem to lack acyl specificity and consequently, many potential cardiolipin species can exist (PMID: 16226238).

Reactions and transport
1. NADH + Dihydroxyacetone phosphate + Hydrogen Ion => NAD + Glycerol 3-phosphate; enzyme: Glycerol-3-phosphate dehydrogenase [NAD(+)], cytoplasmic (GPD1)
2. Anteisotridecanoyl-CoA + Glycerol 3-phosphate => Coenzyme A + LPA(a-13:0/0:0); enzyme: Glycerol-3-phosphate acyltransferase 1, mitochondrial (GPAM)
3. Isopentadecanoyl-CoA + LPA(a-13:0/0:0) => Coenzyme A + PA(a-13:0/i-15:0); enzyme: 1-acyl-sn-glycerol-3-phosphate acyltransferase epsilon (AGPAT5)
4. Cytidine triphosphate + PA(a-13:0/i-15:0) => CDP-DG(a-13:0/i-15:0) + Pyrophosphate; enzyme: Phosphatidate cytidylyltransferase 2 (CDS2); EC 2.7.7.41
5. CDP-DG(a-13:0/i-15:0) + Glycerol 3-phosphate => Cytidine monophosphate + PGP(a-13:0/i-15:0); enzyme: CDP-diacylglycerol--glycerol-3-phosphate 3-phosphatidyltransferase, mitochondrial (PGS1); EC 2.7.8.5
6. Water + PGP(a-13:0/i-15:0) => PG(a-13:0/i-15:0) + Phosphate; enzyme: Phosphatidylglycerophosphatase and protein-tyrosine phosphatase 1 (PTPMT1)
7. CDP-DG(i-16:0/i-16:0) + PG(a-13:0/i-15:0) => Cytidine monophosphate + CL(a-13:0/i-15:0/i-16:0/i-16:0); enzyme: Cardiolipin synthase (CRLS1)

Linked pathways
Glycolysis via Dihydroxyacetone phosphate

Proteins
Phosphatidate cytidylyltransferase 2 (CDS2, O95674); Cardiolipin synthase (CRLS1, Q9UJA2); CDP-diacylglycerol--glycerol-3-phosphate 3-phosphatidyltransferase, mitochondrial (PGS1, Q32NB8); Glycerol-3-phosphate acyltransferase 1, mitochondrial (GPAM, Q9HCL2); Glycerol-3-phosphate dehydrogenase [NAD(+)], cytoplasmic (GPD1, P21695); Phosphatidylglycerophosphatase and protein-tyrosine phosphatase 1 (PTPMT1, Q8WUK0); 1-acyl-sn-glycerol-3-phosphate acyltransferase epsilon (AGPAT5, Q9NUQ2)

Metabolites
Anteisotridecanoyl-CoA; CDP-DG(a-13:0/i-15:0); CDP-DG(i-16:0/i-16:0); CL(a-13:0/i-15:0/i-16:0/i-16:0); Coenzyme A; Cytidine monophosphate; Cytidine triphosphate; Dihydroxyacetone phosphate; Glycerol 3-phosphate; Hydrogen Ion; Isopentadecanoyl-CoA; LPA(a-13:0/0:0); NAD; NADH; PA(a-13:0/i-15:0); PG(a-13:0/i-15:0); PGP(a-13:0/i-15:0); Phosphate; Pyrophosphate; Water

References
PMID 16678169, PMID 21173190, PMID 22409430, PMID 18238778, PMID 16460752, PMID 24549054, PMID 7772607, PMID 14702039, PMID 17974005